Unassigned in Ruminococcus bicirculans ERR2230101
Subsystem of AGORA2 Ruminococcus bicirculans ERR2230101, a genome-scale metabolic model of Ruminococcus bicirculans ERR2230101, version 2.01. It holds 3 reactions and 3 genes.

1. Oxaloacetate Decarboxylase, EC 1.1.1.38, 1.1.1.40, 4.1.1.-, 4.1.1.3
   proton + Oxaloacetate → Carbon dioxide + Pyruvate  (cytosol)
   Genes: ERR2230101.contigs.RAST.CDS.1386 or ERR2230101.contigs.RAST.CDS.1413

2. Isocitrate:NADP+ Oxidoreductase (Decarboxylating) Ec:1.1.1.42
   Isocitrate + Nicotinamide adenine dinucleotide phosphate ⇌ oxalatosuccinate(3-) + proton + Nicotinamide adenine dinucleotide phosphate - reduced  (cytosol)
   Genes: ERR2230101.contigs.RAST.CDS.1291

3. Oxalosuccinate:NADP+ Oxidoreductase (Decarboxylating) Ec:1.1.1.42
   oxalatosuccinate(3-) + proton → 2-Oxoglutarate + Carbon dioxide  (cytosol)
   Genes: ERR2230101.contigs.RAST.CDS.1291

Genes: ERR2230101.contigs.RAST.CDS.1386, ERR2230101.contigs.RAST.CDS.1413, ERR2230101.contigs.RAST.CDS.1291